One subsystem of Klebsiella_oxytoca_Metacyc (JunGeng/Microbiota-D3), a genome-scale metabolic model of Klebsiella oxytoca: 3 reactions and 9 genes.

1. fructokinase;ATP:D-fructose 6-phosphotransferase;manno(fructo)kinase, EC 2.7.1.4
   ATP + beta-D-fructofuranose → ADP + beta-D-fructofuranose 6-phosphate + H+  (system)
   Genes: WP_003029584.1 or WP_025106272.1 or WP_025107095.1 or WP_032751860.1 or WP_047723018.1 or WP_047724322.1

2. phosphohexose isomerase;phosphoglucose isomerase;glucose-6-phosphate isomerase;Glucose-6-phosphate isomerase;glucose 6-phosphate isomerase, EC 5.3.1.9
   D-glucose-6-phosphate ⇌ beta-D-fructofuranose 6-phosphate  (system)
   Genes: WP_047722736.1

3. phosphoglucomutase;alpha-phosphoglucomutase, EC 5.4.2.2
   alpha-D-glucopyranose 1-phosphate ⇌ D-glucose-6-phosphate  (system)
   Genes: WP_004197675.1 or WP_014228422.1

Genes: WP_003029584.1, WP_025106272.1, WP_025107095.1, WP_032751860.1, WP_047723018.1, WP_047724322.1, WP_004197675.1, WP_014228422.1, WP_047722736.1

Subsystem: sucrose degradation IV (sucrose phosphorylase)